Reactions with no subsystem in Saccharomyces cerevisiae (part 2 of 6)
Subsystem of Duarte2004 - Genome-scale metabolic network of Saccharomyces cerevisiae (iND750) (BioModels MODEL1507180019), a genome-scale metabolic model of Saccharomyces cerevisiae. It holds 842 reactions and 592 genes.

139. glycerol 3-phosphate acyltransferase (glycerol 3-phosphate), yeast-specific (GAT1_SC)
   0.02 Decanoyl-CoA (n-C10:0CoA) + 0.06 Dodecanoyl-CoA (n-C12:0CoA) + Glycerol 3-phosphate + 0.17 Hexadecenoyl-CoA (n-C16:1CoA) + 0.09 Octadecynoyl-CoA (n-C18:2CoA) + 0.24 Octadecenoyl-CoA (n-C18:1CoA) + 0.27 Palmitoyl-CoA (n-C16:0CoA) + 0.05 Stearoyl-CoA (n-C18:0CoA) + 0.1 Tetradecanoyl-CoA (n-C14:0CoA) => 0.01 1-Acyl-sn-glycerol 3-phosphate + Coenzyme A  (cytosol)

140. glycerol 3-phosphate acyltransferase (glycerone phosphate), yeast-specific (GAT2_SC)
   0.02 Decanoyl-CoA (n-C10:0CoA) + 0.06 Dodecanoyl-CoA (n-C12:0CoA) + Dihydroxyacetone phosphate + 0.17 Hexadecenoyl-CoA (n-C16:1CoA) + 0.09 Octadecynoyl-CoA (n-C18:2CoA) + 0.24 Octadecenoyl-CoA (n-C18:1CoA) + 0.27 Palmitoyl-CoA (n-C16:0CoA) + 0.05 Stearoyl-CoA (n-C18:0CoA) + 0.1 Tetradecanoyl-CoA (n-C14:0CoA) => 0.01 1-Acyl-glycerone 3-phosphate, yeast-specific + Coenzyme A  (cytosol)

141. acyldihydroxyacetonephosphate reductase, yeast-specific (ADHAPR_SC)
   0.01 1-Acyl-glycerone 3-phosphate, yeast-specific + H+ + Nicotinamide adenine dinucleotide phosphate - reduced => 0.01 1-Acyl-sn-glycerol 3-phosphate + Nicotinamide adenine dinucleotide phosphate  (cytosol)

142. triglycerol synthesis (TRIGS_SC)
   0.01 1,2-Diacylglycerol, yeast-specific + 0.02 Decanoyl-CoA (n-C10:0CoA) + 0.06 Dodecanoyl-CoA (n-C12:0CoA) + 0.17 Hexadecenoyl-CoA (n-C16:1CoA) + 0.09 Octadecynoyl-CoA (n-C18:2CoA) + 0.24 Octadecenoyl-CoA (n-C18:1CoA) + 0.27 Palmitoyl-CoA (n-C16:0CoA) + 0.05 Stearoyl-CoA (n-C18:0CoA) + 0.1 Tetradecanoyl-CoA (n-C14:0CoA) => Coenzyme A + 0.01 triglyceride, yeast-specific  (cytosol)

143. fatty-acid--CoA ligase (hexadecanoate) (FACOAL160), EC 6.2.1.3
   ATP + Coenzyme A + Hexadecanoate (n-C16:0) <=> AMP + Palmitoyl-CoA (n-C16:0CoA) + Diphosphate  (cytosol)
   Genes: FAA1 [YOR317W] or FAA4 [YMR246W] or FAA3 [YIL009W]

144. fatty-acyl-CoA synthase (n-C18:0CoA) (FAS180COA), EC 2.3.1.86
   3 H+ + Malonyl-CoA + 2 Nicotinamide adenine dinucleotide phosphate - reduced + Palmitoyl-CoA (n-C16:0CoA) => CO2 + Coenzyme A + H2O + 2 Nicotinamide adenine dinucleotide phosphate + Stearoyl-CoA (n-C18:0CoA)  (cytosol)
   Genes: ACB1 [YGR037C] and ACC1 [YNR016C] and (FAS1 [YKL182W] and FAS2 [YPL231W])

145. stearoyl-CoA desaturase (n-C18:0CoA -> n-C18:1CoA) (DESAT18), EC 1.14.19.1
   H+ + Nicotinamide adenine dinucleotide phosphate - reduced + O2 + Stearoyl-CoA (n-C18:0CoA) => 2 H2O + Nicotinamide adenine dinucleotide phosphate + Octadecenoyl-CoA (n-C18:1CoA)  (cytosol)
   Genes: OLE1 [YGL055W]

146. Oleoyl-CoA desaturase (n-C18:1CoA -> n-C18:2CoA) (DESAT18_2)
   H+ + Nicotinamide adenine dinucleotide phosphate - reduced + O2 + Octadecenoyl-CoA (n-C18:1CoA) => 2 H2O + Nicotinamide adenine dinucleotide phosphate + Octadecynoyl-CoA (n-C18:2CoA)  (cytosol)

147. fatty-acid--CoA ligase (octadecenoate) (FACOAL181)
   ATP + Coenzyme A + octadecenoate (n-C18:1) <=> AMP + Octadecenoyl-CoA (n-C18:1CoA) + Diphosphate  (cytosol)
   Genes: FAA1 [YOR317W] or FAA4 [YMR246W] or FAA3 [YIL009W]

148. fatty-acid--CoA ligase (octadecanoate) (FACOAL180), EC 6.2.1.3
   ATP + Coenzyme A + octadecanoate (n-C18:0) <=> AMP + Diphosphate + Stearoyl-CoA (n-C18:0CoA)  (cytosol)
   Genes: FAA1 [YOR317W] or FAA4 [YMR246W] or FAA3 [YIL009W]

149. serine C-palmitoyltransferase (SERPT), EC 2.3.1.50
   H+ + Palmitoyl-CoA (n-C16:0CoA) + L-Serine => 3-Dehydrosphinganine + CO2 + Coenzyme A  (cytosol)
   Genes: LCB2 [YDR062W] and LCB1 [YMR296C]

150. 3-Dehydrosphinganine reductase (3DSPHR), EC 1.1.1.102
   3-Dehydrosphinganine + H+ + Nicotinamide adenine dinucleotide phosphate - reduced => Nicotinamide adenine dinucleotide phosphate + Sphinganine  (cytosol)
   Genes: TSC10 [YBR265W]

151. Ceramide-1 synthase (24C) (CERS124)
   Sphinganine + tetracosanoyl-CoA (n-C24:0CoA) => Ceramide-1 (Sphinganine:n-C24:0) + Coenzyme A + H+  (cytosol)

152. Ceramide-1 hydroxylase (24C) (CERH124)
   Ceramide-1 (Sphinganine:n-C24:0) + H+ + Nicotinamide adenine dinucleotide phosphate - reduced + O2 => Ceramide-2 (Phytosphingosine:n-C24:0) + H2O + Nicotinamide adenine dinucleotide phosphate  (cytosol)
   Genes: SUR2 [YDR297W]

153. Ceramide-3 synthase (24C) (CERS324)
   Ceramide-2 (Phytosphingosine:n-C24:0) + H+ + Nicotinamide adenine dinucleotide phosphate - reduced + O2 => Ceramide-3 (Phytosphingosine:n-C24:0OH) + H2O + Nicotinamide adenine dinucleotide phosphate  (cytosol)
   Genes: SCS7 [YMR272C]

154. Inositol phosphorylceramide synthase (ceramide-3, 24C), yeast-specific (IPCS324_SC)
   Ceramide-3 (Phytosphingosine:n-C24:0OH) + 0.01 phosphatidyl-1D-myo-inositol, yeast-specific => 0.01 1,2-Diacylglycerol, yeast-specific + 0.01 Inositol phosphorylceramide, ceramide-3 (24C), yeast-specific  (cytosol)
   Genes: AUR1 [YKL004W]

155. mannose-inositol phosphorylceramide synthase (ceramide-3, 24C), yeast-specific (MIPCS324_SC)
   GDP-D-mannose + 0.01 Inositol phosphorylceramide, ceramide-3 (24C), yeast-specific => GDP + H+ + 0.01 mannose-inositol phosphorylceramide, ceramide-3 (24C), yeast-specific  (cytosol)
   Genes: CSG2 [YBR036C] or SUR1 [YPL057C]

156. mannose-(inositol-P)2-ceramide synthase (ceramide-3, 24C), yeast specific (MIP2CS324_SC)
   0.01 mannose-inositol phosphorylceramide, ceramide-3 (24C), yeast-specific + 0.01 phosphatidyl-1D-myo-inositol, yeast-specific => 0.01 1,2-Diacylglycerol, yeast-specific + 0.01 mannose-(inositol-P)2-ceramide, ceramide-3 (24C), yeast-specific  (cytosol)
   Genes: IPT1 [YDR072C]

157. Inositol phosphorylceramide synthase (ceramide-2, 24C), yeast-specific (IPCS224_SC)
   Ceramide-2 (Phytosphingosine:n-C24:0) + 0.01 phosphatidyl-1D-myo-inositol, yeast-specific => 0.01 1,2-Diacylglycerol, yeast-specific + 0.01 Inositol phosphorylceramide, ceramide-2 (24C), yeast-specific  (cytosol)
   Genes: AUR1 [YKL004W]

158. mannose-inositol phosphorylceramide synthase (ceramide-2, 24C), yeast-specific (MIPCS224_SC)
   GDP-D-mannose + 0.01 Inositol phosphorylceramide, ceramide-2 (24C), yeast-specific => GDP + H+ + 0.01 mannose-inositol phosphorylceramide, ceramide-2 (24C), yeast-specific  (cytosol)
   Genes: CSG2 [YBR036C] or SUR1 [YPL057C]

159. mannose-(inositol-P)2-ceramide synthase (ceramide-2, 26C), yeast specific (MIP2CS224_SC)
   0.01 mannose-inositol phosphorylceramide, ceramide-2 (24C), yeast-specific + 0.01 phosphatidyl-1D-myo-inositol, yeast-specific => 0.01 1,2-Diacylglycerol, yeast-specific + 0.01 mannose-(inositol-P)2-ceramide, ceramide-2 (24C), yeast-specific  (cytosol)
   Genes: IPT1 [YDR072C]

160. Ceramide-2' synthase (24C) (CERS2'24)
   Ceramide-1 (Sphinganine:n-C24:0) + H+ + Nicotinamide adenine dinucleotide phosphate - reduced + O2 => Ceramide-2' (Sphinganine:n-C24:0OH) + H2O + Nicotinamide adenine dinucleotide phosphate  (cytosol)
   Genes: SCS7 [YMR272C]

161. Inositol phosphorylceramide synthase (ceramide-1, 24C), yeast-specific (IPCS124_SC)
   Ceramide-1 (Sphinganine:n-C24:0) + 0.01 phosphatidyl-1D-myo-inositol, yeast-specific => 0.01 1,2-Diacylglycerol, yeast-specific + 0.01 Inositol phosphorylceramide, ceramide-1 (24C), yeast-specific  (cytosol)
   Genes: AUR1 [YKL004W]

162. mannose-inositiol phophorylceramide synthase (ceramide-1, 24C), yeast-specific (MIPCS124_SC)
   GDP-D-mannose + 0.01 Inositol phosphorylceramide, ceramide-1 (24C), yeast-specific => GDP + H+ + 0.01 mannose-inositol phosphorylceramide, ceramide-1 (24C), yeast-specific  (cytosol)
   Genes: CSG2 [YBR036C] or SUR1 [YPL057C]

163. mannose-(inositol-P)2-ceramide synthase (ceramide-1, 24C), yeast-specific (MIP2CS124_SC)
   0.01 mannose-inositol phosphorylceramide, ceramide-1 (24C), yeast-specific + 0.01 phosphatidyl-1D-myo-inositol, yeast-specific => 0.01 1,2-Diacylglycerol, yeast-specific + 0.01 mannose-(inositol-P)2-ceramide, ceramide-1 (24C), yeast-specific  (cytosol)
   Genes: IPT1 [YDR072C]

164. Ceramide-1 synthase (26C) (CERS126)
   Hexacosanoyl-CoA (n-C26:0CoA) + Sphinganine => Ceramide-1 (Sphinganine:n-C26:0) + Coenzyme A + H+  (cytosol)

165. Ceramide-1 hydroxylase (26C) (CERH126)
   Ceramide-1 (Sphinganine:n-C26:0) + H+ + Nicotinamide adenine dinucleotide phosphate - reduced + O2 => Ceramide-2 (Phytosphingosine:n-C26:0) + H2O + Nicotinamide adenine dinucleotide phosphate  (cytosol)
   Genes: SUR2 [YDR297W]

166. Ceramide-3 synthase (26C) (CERS326)
   Ceramide-2 (Phytosphingosine:n-C26:0) + H+ + Nicotinamide adenine dinucleotide phosphate - reduced + O2 => Ceramide-3 (Phytosphingosine:n-C26:0OH) + H2O + Nicotinamide adenine dinucleotide phosphate  (cytosol)
   Genes: SCS7 [YMR272C]

167. Inositol phosphorylceramide synthase (ceramide-3, 26C), yeast-specific (IPCS326_SC)
   Ceramide-3 (Phytosphingosine:n-C26:0OH) + 0.01 phosphatidyl-1D-myo-inositol, yeast-specific => 0.01 1,2-Diacylglycerol, yeast-specific + 0.01 Inositol phosphorylceramide, ceramide-3 (26C), yeast-specific  (cytosol)
   Genes: AUR1 [YKL004W]

168. mannose-inositol phosphorylceramide synthase (ceramide-3, 26C), yeast-specific (MIPCS326_SC)
   GDP-D-mannose + 0.01 Inositol phosphorylceramide, ceramide-3 (26C), yeast-specific => GDP + H+ + 0.01 mannose-inositol phosphorylceramide, ceramide-3 (26C)  (cytosol)
   Genes: CSG2 [YBR036C] or SUR1 [YPL057C]

169. mannose-(inositol-P)2-ceramide synthase (ceramide-3, 26C), yeast-specific (MIP2CS326_SC)
   0.01 mannose-inositol phosphorylceramide, ceramide-3 (26C) + 0.01 phosphatidyl-1D-myo-inositol, yeast-specific => 0.01 1,2-Diacylglycerol, yeast-specific + 0.01 mannose-(inositol-P)2-ceramide, ceramide-3 (26C), yeast-specific  (cytosol)
   Genes: IPT1 [YDR072C]

170. Inositol phosphoryceramide synthase (ceramide-2, 26C), yeast-specific (IPCS226_SC)
   Ceramide-2 (Phytosphingosine:n-C26:0) + 0.01 phosphatidyl-1D-myo-inositol, yeast-specific => 0.01 1,2-Diacylglycerol, yeast-specific + 0.01 Inositol phosphorylceramide, ceramide-2 (26C), yeast-specific  (cytosol)
   Genes: AUR1 [YKL004W]

171. mannose-inositol phosphorylceramide synthase (ceramide-2, 26C), yeast-specific (MIPCS226_SC)
   GDP-D-mannose + 0.01 Inositol phosphorylceramide, ceramide-2 (26C), yeast-specific => GDP + H+ + 0.01 mannose-inositol phosphorylceramide, ceramide-2 (26C), yeast-specific  (cytosol)
   Genes: SUR1 [YPL057C] or CSG2 [YBR036C]

172. mannose-(inositol-P)2-ceramide synthase (ceramide-2, 24C), yeast-specific (MIP2CS226_SC)
   0.01 mannose-inositol phosphorylceramide, ceramide-2 (26C), yeast-specific + 0.01 phosphatidyl-1D-myo-inositol, yeast-specific => 0.01 1,2-Diacylglycerol, yeast-specific + 0.01 mannose-(inositol-P)2-ceramide, ceramide-2 (26C), yeast-specific  (cytosol)
   Genes: IPT1 [YDR072C]

173. Ceramide-2' synthase (26C) (CERS2'26)
   Ceramide-1 (Sphinganine:n-C26:0) + H+ + Nicotinamide adenine dinucleotide phosphate - reduced + O2 => Ceramide-2' (Sphinganine:n-C26:0OH) + H2O + Nicotinamide adenine dinucleotide phosphate  (cytosol)
   Genes: SCS7 [YMR272C]

174. Inositol phosphorylceramide synthase (ceramide-1, 26C), yeast-specific (IPCS126_SC)
   Ceramide-1 (Sphinganine:n-C26:0) + 0.01 phosphatidyl-1D-myo-inositol, yeast-specific => 0.01 1,2-Diacylglycerol, yeast-specific + 0.01 Inositol phosphorylceramide, ceramide-1 (26C), yeast-specific  (cytosol)
   Genes: AUR1 [YKL004W]

175. mannose-inositol phosphorylceramide synthase (ceramide-1, 26C), yeast-specific (MIPCS126_SC)
   GDP-D-mannose + 0.01 Inositol phosphorylceramide, ceramide-1 (26C), yeast-specific => GDP + H+ + 0.01 mannose-inositol phosphorylceramide, ceramide-1 (26C), yeast-specific  (cytosol)
   Genes: SUR1 [YPL057C] or CSG2 [YBR036C]

176. mannose-(inositol-P)2-ceramide synthase (ceramide-1, 26C), yeast-specific (MIP2CS126_SC)
   0.01 mannose-inositol phosphorylceramide, ceramide-1 (26C), yeast-specific + 0.01 phosphatidyl-1D-myo-inositol, yeast-specific => 0.01 1,2-Diacylglycerol, yeast-specific + 0.01 mannose-(inositol-P)2-ceramide, ceramide-1 (26C), yeast-specific  (cytosol)
   Genes: IPT1 [YDR072C]

177. Phytosphingosine synthesis (PSPHS), EC 1.14.13.169
   H+ + Nicotinamide adenine dinucleotide phosphate - reduced + O2 + Sphinganine => H2O + Nicotinamide adenine dinucleotide phosphate + Phytosphingosine  (cytosol)
   Genes: SUR2 [YDR297W]

178. Ceramide-2 synthase (24C) (CERS224)
   Phytosphingosine + tetracosanoyl-CoA (n-C24:0CoA) => Ceramide-2 (Phytosphingosine:n-C24:0) + Coenzyme A + H+  (cytosol)

179. Ceramide-2 synthase (26C) (CERS226)
   Hexacosanoyl-CoA (n-C26:0CoA) + Phytosphingosine => Ceramide-2 (Phytosphingosine:n-C26:0) + Coenzyme A + H+  (cytosol)

180. sphingolipid long chain base kinase (phytosphingosine) (SLCBK2), EC 2.7.1.91
   ATP + Phytosphingosine => ADP + H+ + Phytosphingosine 1-phosphate  (cytosol)
   Genes: LCB4 [YOR171C] or LCB5 [YLR260W]

181. phytosphingosine phosphate lyase (PSPHPL), EC 4.1.2.27
   Phytosphingosine 1-phosphate => 2-Hydroxy-hexadecanal + Ethanolamine phosphate  (cytosol)
   Genes: DPL1 [YDR294C]

182. phosphoethanolamine cytidyltransferase (PETHCT), EC 2.7.7.14
   CTP + Ethanolamine phosphate + H+ => CDPethanolamine + Diphosphate  (cytosol)
   Genes: ECT1 [YGR007W]

183. sphingoid base-phosphate phosphatase (phytosphingosine 1-phosphate) (SBPP2), EC 3.1.3
   H2O + Phytosphingosine 1-phosphate => Phosphate + Phytosphingosine  (cytosol)
   Genes: YSR3 [YKR053C] or LCB3 [YJL134W]

184. sphingolipid long chain base kinase (sphinganine) (SLCBK1), EC 2.7.1.91
   ATP + Sphinganine => ADP + H+ + Sphinganine 1-phosphate  (cytosol)
   Genes: LCB5 [YLR260W] or LCB4 [YOR171C]

185. sphingoid base-phosphate phosphatase (sphinganine 1-phosphatase) (SBPP1), EC 3.1.3, 3.1.3.-, 3.1.3.4
   H2O + Sphinganine 1-phosphate => Phosphate + Sphinganine  (cytosol)
   Genes: LCB3 [YJL134W] or YSR3 [YKR053C]

186. sphinganine phosphate lyase (SPHPL), EC 4.1.2.27
   Sphinganine 1-phosphate => Ethanolamine phosphate + Hexadecanal  (cytosol)
   Genes: DPL1 [YDR294C]

187. glycylpeptide N-tetradecanoyltransferase (GLPT), EC 2.3.1.97
   Glycylpeptide + Tetradecanoyl-CoA (n-C14:0CoA) => Coenzyme A + N-Tetradecanoylglycylpeptide  (cytosol)
   Genes: NMT1 [YLR195C]

188. fatty acid synthase (n-C8:0), lumped reaction (FAS80_L), EC 2.3.1.85
   Acetyl-CoA + 8 H+ + 3 Malonyl-CoA + 6 Nicotinamide adenine dinucleotide phosphate - reduced => 3 CO2 + 4 Coenzyme A + 2 H2O + 6 Nicotinamide adenine dinucleotide phosphate + octanoate (n-C8:0)  (cytosol)
   Genes: ACB1 [YGR037C] and ACC1 [YNR016C] and (FAS1 [YKL182W] and FAS2 [YPL231W])

189. homoserine O-trans-acetylase (HSERTA), EC 2.3.1.31
   Acetyl-CoA + L-Homoserine <=> O-Acetyl-L-homoserine + Coenzyme A  (cytosol)
   Genes: MET2 [YNL277W]

190. O-acetylhomoserine (thiol)-lyase (AHSERL), EC 2.5.1.49
   O-Acetyl-L-homoserine + Methanethiol => Acetate + H+ + L-Methionine  (cytosol)
   Genes: MET17 [YLR303W]

191. methionine adenosyltransferase (METAT), EC 2.5.1.6
   ATP + H2O + L-Methionine => S-Adenosyl-L-methionine + Phosphate + Diphosphate  (cytosol)
   Genes: SAM1 [YLR180W] or SAM2 [YDR502C]

192. adenosylmethionine decarboxylase (ADMDC), EC 4.1.1.50
   S-Adenosyl-L-methionine + H+ => S-Adenosylmethioninamine + CO2  (cytosol)
   Genes: SPE2 [YOL052C]

193. spermine synthase (SPRMS), EC 2.5.1.16, 2.5.1.22
   S-Adenosylmethioninamine + Spermidine => 5-Methylthioadenosine + H+ + Spermine  (cytosol)
   Genes: SPE4 [YLR146C]

194. adenosylmethionine-8-amino-7-oxononanoate transaminase (AMAOTr), EC 2.6.1.62
   8-Amino-7-oxononanoate + S-Adenosyl-L-methionine <=> S-Adenosyl-4-methylthio-2-oxobutanoate + 7,8-Diaminononanoate  (cytosol)
   Genes: BIO3 [YNR058W]

195. dethiobiotin synthase (DBTSr)
   ATP + CO2 + 7,8-Diaminononanoate <=> ADP + Dethiobiotin + 3 H+ + Phosphate  (cytosol)
   Genes: BIO4 [YNR057C]

196. biotin synthase (BTSr), EC 2.8.1.6
   Dethiobiotin + Sulfur <=> Biotin + 2 H+  (cytosol)
   Genes: BIO2 [YGR286C]

197. hnRNP arginine N-methyltransferase (ARMT), EC 2.1.1.-
   S-Adenosyl-L-methionine + L-Histidine => N(pai)-Methyl-L-histidine + S-Adenosyl-L-homocysteine + H+  (cytosol)
   Genes: HMT1 [YBR034C]

198. cholestenol delta-isomerase, lumped reaction (CHLSTI), EC 5.3.3.5
   S-Adenosyl-L-methionine + O2 + zymosterol => S-Adenosyl-L-homocysteine + Ergosta-5,7,22,24,(28)-tetraen-3beta-ol + 2 H2O + H+  (cytosol)

199. diphthine synthase (DIPS), EC 2.1.1.98
   S-Adenosyl-L-methionine + 2-(3-Carboxy-3-aminopropyl)-L-histidine => S-Adenosyl-L-homocysteine + 2-[3-Carboxy-3-(methylammonio)propyl]-L-histidine + H+  (cytosol)
   Genes: DPH5 [YLR172C]

200. homocysteine S-methyltransferase (HCYSMT), EC 2.1.1, 2.1.1.10
   S-Adenosyl-L-methionine + L-Homocysteine => S-Adenosyl-L-homocysteine + H+ + L-Methionine  (cytosol)
   Genes: MHT1 [YLL062C] or SAM4 [YPL273W]

201. Methionyl-tRNA synthetase (METTRS), EC 6.1.1.10
   ATP + L-Methionine + tRNA(Met) => AMP + L-Methionyl-tRNA (Met) + Diphosphate  (cytosol)
   Genes: MES1 [YGR264C]

202. methylene-fatty-acyl-phospholipid synthase, yeast-specific (MFAPS_SC)
   S-Adenosyl-L-methionine + 0.01 Phosphatidyl-N-methylethanolamine, yeast-specific => S-Adenosyl-L-homocysteine + H+ + 0.01 Phosphatidyl-N-dimethylethanolamine  (cytosol)
   Genes: OPI3 [YJR073C]

203. Phosphatidyl-N-methylethanolamine N-methyltransferase, yeast-specific (PMETM_SC)
   S-Adenosyl-L-methionine + 0.01 Phosphatidyl-N-dimethylethanolamine => S-Adenosyl-L-homocysteine + H+ + 0.01 Phosphatidylcholine, yeast-specific  (cytosol)
   Genes: OPI3 [YJR073C]

204. S-adenosyl-methionine delta-24-sterol-c-methyltransferase (SAM24MT), EC 2.1.1.41
   S-Adenosyl-L-methionine + zymosterol => S-Adenosyl-L-homocysteine + fecosterol + H+  (cytosol)
   Genes: ERG6 [YML008C]

205. C-8 sterol isomerase (C8STI)
   fecosterol => episterol  (cytosol)
   Genes: ERG2 [YMR202W]

206. C-5 sterol desaturase (C5STDS)
   episterol + H+ + Nicotinamide adenine dinucleotide phosphate - reduced + O2 => ergosta-5,7,24(28)-trienol + 2 H2O + Nicotinamide adenine dinucleotide phosphate  (cytosol)
   Genes: ERG3 [YLR056W]

207. C-22 sterol desaturase (NADP) (C22STDS)
   ergosta-5,7,24(28)-trienol + H+ + Nicotinamide adenine dinucleotide phosphate - reduced + O2 => Ergosta-5,7,22,24,(28)-tetraen-3beta-ol + 2 H2O + Nicotinamide adenine dinucleotide phosphate  (cytosol)
   Genes: ERG5 [YMR015C]

208. uroporphyrinogen methyltransferase (UPP3MT), EC 2.1.1.107
   2 S-Adenosyl-L-methionine + Uroporphyrinogen III => 2 S-Adenosyl-L-homocysteine + dihydrosirohydrochlorin + H+  (cytosol)
   Genes: MET1 [YKR069W]

209. O-acetylhomoserine (thiol)-lyase (AHSERL2), EC 2.5.1.49
   O-Acetyl-L-homoserine + Hydrogen sulfide => Acetate + H+ + L-Homocysteine  (cytosol)
   Genes: MET17 [YLR303W]

210. cystathionine beta-synthase (CYSTS), EC 4.2.1.22
   L-Homocysteine + L-Serine => L-Cystathionine + H2O  (cytosol)
   Genes: CYS4 [YGR155W]

211. cystathionine g-lyase (CYSTGL), EC 4.4.1.1
   L-Cystathionine + H2O => 2-Oxobutanoate + L-Cysteine + Ammonium  (cytosol)
   Genes: CYS3 [YAL012W]

212. Cysteinyl-tRNA synthetase (CYSTRS), EC 6.1.1.15, 6.1.1.16
   ATP + L-Cysteine + tRNA(Cys) => AMP + L-Cysteinyl-tRNA(Cys) + Diphosphate  (cytosol)
   Genes: CRS1 [YNL247W]

213. gamma-glutamylcysteine synthetase (GLUCYS), EC 6.3.2.2
   ATP + L-Cysteine + L-Glutamate => ADP + gamma-L-Glutamyl-L-cysteine + H+ + Phosphate  (cytosol)
   Genes: GSH1 [YJL101C]

214. metb1 (METB1), EC 2.5.1.48
   O-Acetyl-L-homoserine + L-Cysteine => Acetate + L-Cystathionine + H+  (cytosol)
   Genes: STR2 [YJR130C]

215. cystathionine b-lyase (CYSTL), EC 4.4.1.8
   L-Cystathionine + H2O => L-Homocysteine + Ammonium + Pyruvate  (cytosol)
   Genes: IRC7 [YFR055W]

216. methionine synthase (METS), EC 2.1.1.13
   5-Methyltetrahydrofolate + L-Homocysteine => L-Methionine + 5,6,7,8-Tetrahydrofolate  (cytosol)
   Genes: MET6 [YER091C]

217. Tetrahydrofolate:L-glutamate gamma-ligase (ADP-forming) (THFGLUS), EC 6.3.2.17
   ATP + L-Glutamate + 5,6,7,8-Tetrahydrofolate <=> ADP + H+ + Phosphate + Tetrahydrofolyl-[Glu](2)  (cytosol)
   Genes: RMA1 [YKL132C] or FOL3 [YMR113W] or MET7 [YOR241W]

218. 5-methyltetrahydropteroyltriglutamate-homocysteine S-methyltransferase (MHPGLUT), EC 2.1.1.14
   L-Homocysteine + 5-Methyltetrahydropteroyltri-L-glutamate => Tetrahydropteroyltri-L-glutamate + L-Methionine  (cytosol)
   Genes: MET6 [YER091C]

219. pyruvate carboxylase (PC), EC 6.4.1.1
   ATP + Bicarbonate + Pyruvate => ADP + H+ + Oxaloacetate + Phosphate  (cytosol)
   Genes: PYC1 [YGL062W] or PYC2 [YBR218C]

220. 2-methylcitrate synthase (MCITS), EC 2.3.3.5
   H2O + Oxaloacetate + Propanoyl-CoA => 2-Methylcitrate + Coenzyme A + H+  (cytosol)

221. malate dehydrogenase (MDH), EC 1.1.1.299, 1.1.1.37
   L-Malate + Nicotinamide adenine dinucleotide <=> H+ + Nicotinamide adenine dinucleotide - reduced + Oxaloacetate  (cytosol)
   Genes: MDH2 [YOL126C]

222. phosphoenolpyruvate carboxykinase (PPCK), EC 4.1.1.49
   ATP + Oxaloacetate => ADP + CO2 + Phosphoenolpyruvate  (cytosol)
   Genes: PCK1 [YKR097W]

223. 3-deoxy-D-arabino-heptulosonate 7-phosphate synthetase (DDPA), EC 2.5.1.54
   D-Erythrose 4-phosphate + H2O + Phosphoenolpyruvate => 2-Dehydro-3-deoxy-D-arabino-heptonate 7-phosphate + Phosphate  (cytosol)
   Genes: ARO4 [YBR249C] or ARO3 [YDR035W]

224. 3-dehydroquinate synthase (DHQS), EC 4.2.3.4
   2-Dehydro-3-deoxy-D-arabino-heptonate 7-phosphate => 3-Dehydroquinate + Phosphate  (cytosol)
   Genes: ARO1 [YDR127W]

225. 3-dehydroquinate dehydratase, irreversible (DHQTi), EC 4.2.1.10
   3-Dehydroquinate => 3-Dehydroshikimate + H2O  (cytosol)
   Genes: ARO1 [YDR127W]

226. shikimate dehydrogenase (SHK3D)
   3-Dehydroshikimate + H+ + Nicotinamide adenine dinucleotide phosphate - reduced => Nicotinamide adenine dinucleotide phosphate + Shikimate  (cytosol)
   Genes: ARO1 [YDR127W]

227. shikimate kinase (SHKK), EC 2.7.1.71
   ATP + Shikimate => ADP + H+ + Shikimate 5-phosphate  (cytosol)
   Genes: ARO1 [YDR127W]

228. 3-phosphoshikimate 1-carboxyvinyltransferase, irreversible (PSCVTi)
   Phosphoenolpyruvate + Shikimate 5-phosphate => 5-O-(1-Carboxyvinyl)-3-phosphoshikimate + Phosphate  (cytosol)
   Genes: ARO1 [YDR127W]

229. chorismate synthase (CHORS), EC 4.2.3.5
   5-O-(1-Carboxyvinyl)-3-phosphoshikimate => chorismate + Phosphate  (cytosol)
   Genes: ARO2 [YGL148W]

230. anthranilate synthase (ANS), EC 4.1.3.27
   chorismate + L-Glutamine => Anthranilate + L-Glutamate + H+ + Pyruvate  (cytosol)
   Genes: TRP2 [YER090W] or TRP3 [YKL211C]

231. anthranilate phosphoribosyltransferase (ANPRT), EC 2.4.2.18
   Anthranilate + 5-Phospho-alpha-D-ribose 1-diphosphate => Diphosphate + N-(5-Phospho-D-ribosyl)anthranilate  (cytosol)
   Genes: TRP4 [YDR354W]

232. phosphoribosylanthranilate isomerase (irreversible) (PRAIi), EC 5.3.1.24
   N-(5-Phospho-D-ribosyl)anthranilate => 1-(2-Carboxyphenylamino)-1-deoxy-D-ribulose 5-phosphate  (cytosol)
   Genes: TRP1 [YDR007W]

233. indole-3-glycerol-phosphate synthase (IGPS), EC 4.1.1.48
   1-(2-Carboxyphenylamino)-1-deoxy-D-ribulose 5-phosphate + H+ => C'-(3-Indolyl)-glycerol 3-phosphate + CO2 + H2O  (cytosol)
   Genes: TRP3 [YKL211C]

234. tryptophan synthase (indoleglycerol phosphate) (TRPS1), EC 4.2.1.20
   C'-(3-Indolyl)-glycerol 3-phosphate + L-Serine => Glyceraldehyde 3-phosphate + H2O + L-Tryptophan  (cytosol)
   Genes: TRP5 [YGL026C]

235. fructose-bisphosphate aldolase (FBA), EC 4.1.2.13
   D-Fructose 1,6-bisphosphate <=> Dihydroxyacetone phosphate + Glyceraldehyde 3-phosphate  (cytosol)
   Genes: FBA1 [YKL060C]

236. D-Fructose 1-phosphate D-glyceraldehyde-3-phosphate-lyase (FBA2), EC 4.1.2.13
   D-Fructose 1-phosphate <=> Dihydroxyacetone phosphate + D-Glyceraldehyde  (cytosol)
   Genes: FBA1 [YKL060C]

237. Sedoheptulose 1,7-bisphosphate D-glyceraldehyde-3-phosphate-lyase (FBA3), EC 4.1.2, 4.1.2.13
   Sedoheptulose 1,7-bisphosphate <=> Dihydroxyacetone phosphate + D-Erythrose 4-phosphate  (cytosol)
   Genes: FBA1 [YKL060C]

238. glycerol-3-phosphate dehydrogenase (NAD) (G3PD1ir), EC 1.1.1.8, 1.1.1.94
   Dihydroxyacetone phosphate + H+ + Nicotinamide adenine dinucleotide - reduced => Glycerol 3-phosphate + Nicotinamide adenine dinucleotide  (cytosol)
   Genes: GPD1 [YDL022W]

239. glycerol-3-phosphatase (G3PT), EC 3.1.3.2, 3.1.3.21
   Glycerol 3-phosphate + H2O => Glycerol + Phosphate  (cytosol)
   Genes: GPP1 [YIL053W] or GPP2 [YER062C]

240. Galactosylglycerol galactohydrolase (GGLGH), EC 3.2.1.22
   Galactosylglycerol + H2O <=> D-Galactose + Glycerol  (cytosol)
   Genes: YBR184W

241. Epimelibiose galactohydrolase (EPMGH), EC 3.2.1.22
   Epimelibiose + H2O <=> D-Galactose + D-Mannose  (cytosol)
   Genes: YBR184W

242. 1-alpha-D-Galactosyl-myo-inositol galactohydrolase (GALIGH), EC 3.2.1.22
   1-alpha-D-Galactosyl-myo-inositol + H2O <=> D-Galactose + myo-Inositol  (cytosol)
   Genes: YBR184W

243. galactokinase (GALK)
   ATP + D-Galactose => ADP + alpha-D-Galactose 1-phosphate + H+  (cytosol)
   Genes: GAL1 [YBR020W]

244. galactose-1-phosphate uridylyltransferase (GALT), EC 2.7.7.10, 2.7.7.64
   alpha-D-Galactose 1-phosphate + H+ + UTP <=> Diphosphate + UDPgalactose  (cytosol)
   Genes: GAL7 [YBR018C]

245. UDPglucose 4-epimerase (UDPG4E), EC 5.1.3.2
   UDPglucose <=> UDPgalactose  (cytosol)
   Genes: GAL10 [YBR019C]

246. UDPglucose--hexose-1-phosphate uridylyltransferase (UGLT), EC 2.7.7.12
   alpha-D-Galactose 1-phosphate + UDPglucose <=> D-Glucose 1-phosphate + UDPgalactose  (cytosol)
   Genes: GAL7 [YBR018C]

247. UTP-glucose-1-phosphate uridylyltransferase (GALU)
   D-Glucose 1-phosphate + H+ + UTP <=> Diphosphate + UDPglucose  (cytosol)
   Genes: UGP1 [YKL035W] or YHL012W

248. 1,3-beta-glucan synthase (13GS)
   UDPglucose => 1,3-beta-D-Glucan + H+ + UDP  (cytosol)
   Genes: (ELO2 [YCR034W] and GSC2 [YGR032W]) or (ELO2 [YCR034W] and FKS1 [YLR342W]) or (ELO2 [YCR034W] and FKS3 [YMR306W])

249. Endo-1,3-beta-glucan glucohydrase (13BGH)
   1,3-beta-D-Glucan + H2O => D-Glucose  (cytosol)
   Genes: BGL2 [YGR282C]

250. Glucokinase (GLUK), EC 2.7.1.2
   ATP + D-Glucose => ADP + beta-D-glucose 6-phosphate + H+  (cytosol)
   Genes: GLK1 [YCL040W]

251. Glucose-6-phosphate isomerase (G6PI), EC 5.1.3.15, 5.3.1.9
   D-Glucose 6-phosphate <=> beta-D-glucose 6-phosphate  (cytosol)
   Genes: PGI1 [YBR196C]

252. Glucose-6-phosphate isomerase (G6PI2), EC 5.3.1.9
   beta-D-glucose 6-phosphate <=> beta-D-Fructose 6-phosphate  (cytosol)
   Genes: PGI1 [YBR196C]

253. hexokinase (D-glucose:ATP) (HEX1), EC 2.7.1.1, 2.7.1.2
   ATP + D-Glucose => ADP + D-Glucose 6-phosphate + H+  (cytosol)
   Genes: HXK1 [YFR053C] or GLK1 [YCL040W] or HXK2 [YGL253W]

254. glucose 6-phosphate dehydrogenase (G6PDH2)
   D-Glucose 6-phosphate + Nicotinamide adenine dinucleotide phosphate => 6-phospho-D-glucono-1,5-lactone + H+ + Nicotinamide adenine dinucleotide phosphate - reduced  (cytosol)
   Genes: ZWF1 [YNL241C]

255. 6-phosphogluconolactonase (PGL), EC 3.1.1.31
   6-phospho-D-glucono-1,5-lactone + H2O => 6-Phospho-D-gluconate + H+  (cytosol)
   Genes: YCR073W-A [YCR073W__A] or SOL1 [YNR034W] or SOL4 [YGR248W] or SOL3 [YHR163W]

256. phosphogluconate dehydrogenase (GND), EC 1.1.1.351, 1.1.1.44
   6-Phospho-D-gluconate + Nicotinamide adenine dinucleotide phosphate => CO2 + Nicotinamide adenine dinucleotide phosphate - reduced + D-Ribulose 5-phosphate  (cytosol)
   Genes: GND2 [YGR256W] or GND1 [YHR183W]

257. 3,4-Dihydroxy-2-butanone-4-phosphate synthase (DB4PS), EC 4.1.99.12
   D-Ribulose 5-phosphate => 3,4-dihydroxy-2-butanone 4-phosphate + Formate + H+  (cytosol)

258. riboflavin synthase (RBFSa), EC 2.5.1.78, 2.5.1.9
   4-(1-D-Ribitylamino)-5-aminouracil + 3,4-dihydroxy-2-butanone 4-phosphate => 6,7-Dimethyl-8-(1-D-ribityl)lumazine + 2 H2O + Phosphate  (cytosol)
   Genes: RIB4 [YOL143C]

259. riboflavin synthase (RBFSb), EC 2.5.1.9
   2 6,7-Dimethyl-8-(1-D-ribityl)lumazine => 4-(1-D-Ribitylamino)-5-aminouracil + Riboflavin  (cytosol)
   Genes: RIB5 [YBR256C]

260. riboflavin kinase (RBFK), EC 2.7.1.26
   ATP + Riboflavin => ADP + FMN + H+  (cytosol)
   Genes: FMN1 [YDR236C]

261. FMN adenylyltransferase (FMNAT), EC 2.7.7.2
   ATP + FMN + H+ => Flavin adenine dinucleotide oxidized + Diphosphate  (cytosol)
   Genes: FAD1 [YDL045C]

262. ribulose 5-phosphate 3-epimerase (RPE), EC 5.1.3.1
   D-Ribulose 5-phosphate <=> D-Xylulose 5-phosphate  (cytosol)
   Genes: RPE1 [YJL121C]

263. transketolase (TKT1), EC 2.2.1.1
   alpha-D-Ribose 5-phosphate + D-Xylulose 5-phosphate <=> Glyceraldehyde 3-phosphate + Sedoheptulose 7-phosphate  (cytosol)
   Genes: TKL2 [YBR117C] or TKL1 [YPR074C]

264. glyceraldehyde-3-phosphate dehydrogenase (GAPD), EC 1.2.1.12, 1.2.1.59
   Glyceraldehyde 3-phosphate + Nicotinamide adenine dinucleotide + Phosphate <=> 3-Phospho-D-glyceroyl phosphate + H+ + Nicotinamide adenine dinucleotide - reduced  (cytosol)
   Genes: TDH1 [YJL052W] or TDH3 [YGR192C] or TDH2 [YJR009C]

265. Diphosphoglyceromutase (DPGM), EC 5.4.2.4
   3-Phospho-D-glyceroyl phosphate <=> 2,3-Disphospho-D-glycerate + H+  (cytosol)
   Genes: GPM1 [YKL152C]